1110546.19 (emmamglass/ProbioticsAndWomensHealth): Phenylalanine, tyrosine and tryptophan biosynthesis
Organism: Veillonella tobetsuensis
19 reactions and 27 genes.
The model file names no subsystems; reactions are grouped by the subsystem or pathway that their identifiers have in BiGG, VMH, KEGG or MetaCyc, so a group may be only a fragment of its pathway.
Identifiers like ptp:RCA23_c30470 are KEGG genes, often of other species, which seem to stand in for this genome's matching genes.

- Shikimate + NADP ⇌ 3-Dehydroshikimate + NADPH + H+ in the cytosol. Shikimate 5-Dehydrogenase (EC 1.1.1.25, 1.1.1.282), encoded by ptp:RCA23_c30470 or vdn:NCTC11831_01782.
- 5-Dehydroquinate ⇌ H2O + 3-Dehydroshikimate in the cytosol. 3-DEHYDROQUINATE-DEHYDRATASE-RXN (EC 4.2.1.10), encoded by vat:B7L28_08350.
- Pretyrosine + H+ → L-Phenylalanine + H2O + CO2 in the cytosol. L-Arogenate hydro-lyase (decarboxylating) (EC 4.2.1.51, 4.2.1.91), encoded by vsa:VSAL_I1534 or klw:DA718_06690 or bbet:F8237_32535 or vdn:NCTC11831_01781 or ful:C4N20_13790.
- Phosphoenolpyruvate + D-Erythrose4-phosphate + H2O → DAHP + Phosphate in the cytosol. Dahpsyn-Rxn.N (EC 2.5.1.54, 4.1.2.15), encoded by vdn:NCTC11831_01777.
- DAHP → Phosphate + 5-Dehydroquinate in the cytosol. 3-Dehydroquinate-Synthase-Rxn.D (EC 4.2.3.4), encoded by vdn:NCTC11831_01778.
- Oxaloacetate + Pretyrosine ⇌ L-Aspartate + Prephenate in the cytosol. L-arogenate:2-oxoglutarate aminotransferase (EC 2.6.1.57, 2.6.1.78), encoded by vat:B7L28_05455 or mdv:C5Q96_00430.
- Prephenate + H+ → Phenylpyruvate + H2O + CO2 in the cytosol. Prephenate Dehydratase (EC 4.2.1.51, 4.2.1.91), encoded by vsa:VSAL_I1534 or klw:DA718_06690 or bbet:F8237_32535 or vdn:NCTC11831_01781 or ful:C4N20_13790.
- NAD + Prephenate → NADH + CO2 + p-hydroxyphenylpyruvate in the cytosol. Prephenate Dehydrogenase (EC 1.3.1.12), encoded by vdn:NCTC11831_01574 or tmr:Tmar_0221.
- ATP + Shikimate ⇌ ADP + H+ + 3-phosphoshikimate in the cytosol. ATP:shikimate 3-phosphotransferase (EC 2.7.1.71), encoded by vat:B7L28_05295 or vrm:44547418_01089 or vat:B7L28_03800.
- 3-phosphoshikimate + Phosphoenolpyruvate → 5-O--1-Carboxyvinyl-3-phosphoshikimate + Phosphate in the cytosol. 3-Phosphoshikimate 1-Carboxyvinyltransferase (EC 2.5.1.19), encoded by vpr:Vpar_1612.
- 5-O--1-Carboxyvinyl-3-phosphoshikimate → Phosphate + Chorismate in the cytosol. Chorismate Synthase (EC 4.2.3.5), encoded by vat:B7L28_08325.
- Chorismate + L-Glutamine → Anthranilate + Pyruvate + L-Glutamate + H+ in the cytosol. ANS (EC 4.1.3.27), encoded by vat:B7L28_01455 or vdn:NCTC11831_00159 or sen:SACE_5354.
- Anthranilate + PRPP → N-5-phosphoribosyl-anthranilate + PPi + H+ in the cytosol. ANPRT (EC 2.4.2.18), encoded by vat:B7L28_01460.
- N-5-phosphoribosyl-anthranilate ⇌ 1-(2-carboxyphenylamino)-1-deoxyribulose 5-phosphate in the cytosol. Pra Isomerase (EC 5.3.1.24), encoded by vat:B7L28_01465.
- 1-(2-carboxyphenylamino)-1-deoxyribulose 5-phosphate + H+ → H2O + CO2 + Indoleglycerol phosphate in the cytosol. 1-(2-Carboxyphenylamino)-1-deoxy-D-ribulose-5-phosphate (EC 4.1.1.48), encoded by vat:B7L28_01465.
- Indoleglycerol phosphate ⇌ Glyceraldehyde3-phosphate + indol in the cytosol. (1S,2R)-1-C-(Indol-3-Yl)Glycerol 3-Phosphate D-Glyceraldehyde-3-Phosphate-Lyase (EC 4.1.2.8, 4.2.1.20), encoded by vat:B7L28_01475 or vat:B7L28_01470.
- L-Serine + indol → L-Tryptophan + H2O in the cytosol. L-Serine hydro-lyase (adding indoleglycerol-phosphate) (EC 4.2.1.122, 4.2.1.20), encoded by vat:B7L28_01475 or vat:B7L28_01470.
- NH3 + Chorismate → H2O + Pyruvate + H+ + Anthranilate in the cytosol. Chorismate Pyruvate-Lyase (Amino-Accepting; Anthranilate-Forming) (EC 4.1.3.27), encoded by vat:B7L28_01455 or vdn:NCTC11831_00159 or sen:SACE_5354.
- Chorismate → Prephenate in the cytosol. Chorismate Mutase (EC 5.4.99.5), encoded by vdn:NCTC11831_01781 or vat:B7L28_04355.